AGORA2 Enterococcus faecalis B1249: Reactions with no subsystem
Organism: Enterococcus faecalis B1249
11 reactions and 10 genes.

1. ATP synthase (four protons for one ATP), EC 3.6.3.14
   ADP [cytosol] + 4 H+ [extracellular space] + phosphate [cytosol] → ATP [cytosol] + H2O [cytosol] + 3 H+ [cytosol]
   Genes: SO3_RS18485 and unknown gene and SO3_RS18490 and unknown gene and SO3_RS18480 and SO3_RS18475 and unknown gene and SO3_RS18495 and unknown gene

2. cytochrome oxidase bd (ubiquinol-8: 2 protons), EC 1.10.3.14
   2 H+ [cytosol] + 0.5 O2 [cytosol] + Ubiquinol-8 [cytosol] → H2O [cytosol] + 2 H+ [extracellular space] + Ubiquinone-8 [cytosol]
   Genes: 1157380.3.2283.peg or 1157380.3.2284_17.peg

3. frdo, EC 1.18.1.2
   Reduced ferredoxin + NADP+ → Oxidized ferredoxin + H+ + NADPH  (cytosol)

4. hydrogenase (ubiquinone-8: 2 protons), EC 1.12.99.6
   Hydrogen [cytosol] + 2 H+ [cytosol] + Ubiquinone-8 [cytosol] → 2 H+ [extracellular space] + Ubiquinol-8 [cytosol]
   Genes: unknown gene and SO3_RS16280 and unknown genes

5. NADH dehydrogenase (ubiquinone-8 ), EC 1.6.5.3
   H+ + NADH + Ubiquinone-8 → NAD+ + Ubiquinol-8  (cytosol)
   Genes: SO3_RS07665 or SO3_RS16250

6. cytochrome oxidase bd (menaquinol-8: 2 protons), EC 1.10.3.12
   2 H+ [cytosol] + Menaquinol 8 [cytosol] + 0.5 O2 [cytosol] → H2O [cytosol] + 2 H+ [extracellular space] + Menaquinone 8 [cytosol]
   Genes: 1157380.3.2283.peg or 1157380.3.2284_17.peg

7. NADH dehydrogenase (menaquinone-8 & 0 protons), EC 1.6.5.3
   H+ + Menaquinone 8 + NADH → Menaquinol 8 + NAD+  (cytosol)
   Genes: SO3_RS16250 or SO3_RS07665

8. Trimethylamine N-oxide reductase (menaquinol 8), EC 1.6.6.9
   H+ + Menaquinol 8 + Trimethylamine N-oxide → H2O + Menaquinone 8 + trimethylamine  (cytosol)

9. bio1
   0.0079397 10-Formyltetrahydrofolate + 0.0079397 2-Demethylmenaquinone 8 + 0.0079397 5-Methyltetrahydrofolate + 0.0079397 acyl carrier protein + 0.0018061 Peptidoglycan polymer (n subunits) + 0.0079397 Adenosylcobalamin + 0.0018061 Anteisoheptadecanoyllipoteichoic acid (n=24), linked, unsubstituted + 0.0018061 Anteisoheptadecanoyllipoteichoic acid (n=24), linked, N-acetyl-D-glucosamine + 0.0018061 Anteisoheptadecanoyllipoteichoic acid (n=24), linked, D-alanine substituted + 0.0018061 Anteisoheptadecanoyllipoteichoic acid (n=24), linked, glucose substituted + 0.26756 L-alanine + 0.0079397 S-Adenosyl-L-methionine + 0.1934 L-arginine + 0.14833 L-asparagine + 0.14833 L-aspartate + 41.2914 ATP + 0.0079397 calcium(2+) + 0.0079397 Chloride + 0.0085871 cardiolipin (tetraoctadecanoyl, n-C18:0) + 0.0085871 cardiolipin (14-methyl-hexadecanoyl, anteiso-C17) + 0.0085871 cardiolipin (15-methyl-hexadecanoyl, iso-C17) + 0.0079397 CoA + 0.0079397 Co2+ + 0.026124 CTP + 0.0079397 Cu2+ + 0.056954 L-cysteine + 0.016798 dATP + 0.010079 dCTP + 0.010079 dGTP + DNA replication + 0.016798 dTTP + 0.0079397 FAD + 0.0079397 Fe2+ + 0.0079397 Fe3+ + 0.261 L-glutamine + 0.261 L-glutamate + 0.40933 Glycine + 0.0018061 glycerol teichoic acid (n=45), linked, unsubstituted + 0.0018061 glycerol teichoic acid (n=45), linked, D-ala substituted + 0.0018061 glycerol teichoic acid (n=45), linked, glucose substituted + 0.0079397 Reduced glutathione + 0.042403 GTP + 41.257 H+ + 0.081948 L-histidine + 0.0018061 Isoheptadecanoyllipoteichoic acid (n=24), linked, unsubstituted + 0.0018061 Isoheptadecanoyllipoteichoic acid (n=24), linked, N-acetyl-D-glucosamine + 0.0018061 Isoheptadecanoyllipoteichoic acid (n=24), linked, D-alanine substituted + 0.0018061 Isoheptadecanoyllipoteichoic acid (n=24), linked, glucose substituted + 0.27043 L-isoleucine + 0.0079397 potassium + 0.34746 L-leucine + 0.3237 L-lysine + 0.1135 L-methionine + 0.0079397 magnesium + 0.0079397 Mn2+ + 0.0079397 Menaquinone 8 + 0.0079397 NAD+ + 0.0079397 NADP+ + 0.0085871 phosphatidylethanolamine (dioctadecanoyl, n-C18:0) + 0.0085871 Phosphatidylethanolamine (14-methyl-hexadecanoyl, anteiso-C17) + 0.0085871 Phosphatidylethanolamine (15-methyl-hexadecanoyl, iso-C17) + 0.0085871 Phosphatidylglycerol (dioctadecanoyl, n-C18:0) + 0.0085871 Phosphatidylglycerol (14-methyl-hexadecanoyl, anteiso-C17) + 0.0085871 Phosphatidylglycerol (15-methyl-hexadecanoyl, iso-C17) + 0.17619 L-phenylalanine + 0.0079397 Protoheme + 0.16103 L-proline + Protein biosynthesis + 0.0079397 Putrescine + 0.0079397 Pyridoxal 5-phosphate + 0.0079397 Ubiquinone-8 + 0.0079397 Riboflavin + RNA transcription + 0.21675 L-serine + 0.0079397 Siroheme + 0.0079397 sulfate + 0.0079397 Spermidine + 0.0018061 Stearoyllipoteichoic acid (n=24), linked, unsubstituted + 0.0018061 Stearoyllipoteichoic acid (n=24), linked, N-acetyl-D-glucosamine + 0.0018061 Stearoyllipoteichoic acid (n=24), linked, D-alanine substituted + 0.0018061 Stearoyllipoteichoic acid (n=24), linked, glucose substituted + 0.0018061 minor teichoic acid (acetylgalactosamine glucose phosphate, n=30) + 0.0079397 5,6,7,8-Tetrahydrofolate + 0.0079397 Thiamine diphosphate + 0.18684 L-threonine + 0.054496 L-tryptophan + 0.11104 L-tyrosine + 0.0018061 Undecaprenyl diphosphate + 0.028225 UTP + 0.30772 L-valine + 0.0079397 Zinc → 0.0072242 Peptidoglycan polymer (n-1 subunits) + 41.257 ADP + 0.0079397 apoprotein + Produced biomass + 0.0079397 Cobinamide + 0.0079397 5,6-Dimethylbenzimidazole + 45.354 H2O + 41.2491 phosphate + 0.1849 Diphosphate  (cytosol)

10. NADH dehydrogenase (demethylmenaquinone-8 & 0 protons), EC 1.6.5.3
   2-Demethylmenaquinone 8 + H+ + NADH → 2-Demethylmenaquinol 8 + NAD+  (cytosol)
   Genes: SO3_RS07665 or SO3_RS16250

11. Trimethylamine N-oxide reductase (demethylmenaquinol 8), EC 1.6.6.9
   2-Demethylmenaquinol 8 + H+ + Trimethylamine N-oxide → 2-Demethylmenaquinone 8 + H2O + trimethylamine  (cytosol)

Genes: SO3_RS18485, SO3_RS18490, SO3_RS18480, SO3_RS18475, SO3_RS18495, 1157380.3.2283.peg, 1157380.3.2284_17.peg, SO3_RS16280, SO3_RS16250, SO3_RS07665